Cardiolipin Biosynthesis CL(22:5(4Z,7Z,10Z,13Z,16Z)/14:0/18:0/16:1(9Z)) (SMP0308312)

Organism: Mus musculus
Category: Metabolite Pathway / Metabolic

Description
Cardiolipin (CL) is an important component of the inner mitochondrial membrane where it constitutes about 20% of the total lipid composition. It is essential for the optimal function of numerous enzymes that are involved in mitochondrial energy metabolism (Wikipedia). Cardiolipin biosynthesis occurs mainly in the mitochondria, but there also exists an alternative synthesis route for CDP-diacylglycerol that takes place in the endoplasmic reticulum. This second route may supplement this pathway. All membrane-localized enzymes are coloured dark green in the image. First, dihydroxyacetone phosphate (or glycerone phosphate) from glycolysis is used by the cytosolic enzyme glycerol-3-phosphate dehydrogenase [NAD(+)] to synthesize sn-glycerol 3-phosphate. Second, the mitochondrial outer membrane enzyme glycerol-3-phosphate acyltransferase esterifies an acyl-group to the sn-1 position of sn-glycerol 3-phosphate to form 1-acyl-sn-glycerol 3-phosphate (lysophosphatidic acid or LPA). Third, the enzyme 1-acyl-sn-glycerol-3-phosphate acyltransferase converts LPA into phosphatidic acid (PA or 1,2-diacyl-sn-glycerol 3-phosphate) by esterifying an acyl-group to the sn-2 position of the glycerol backbone. PA is then transferred to the inner mitochondrial membrane to continue cardiolipin synthesis. Fourth, magnesium-dependent phosphatidate cytidylyltransferase catalyzes the conversion of PA into CDP-diacylglycerol. Fifth, CDP-diacylglycerol--glycerol-3-phosphate 3-phosphatidyltransferase synthesizes phosphatidylglycerophosphate (PGP). Sixth, phosphatidylglycerophosphatase and protein-tyrosine phosphatase dephosphorylates PGP to form phosphatidylglycerol (PG). Last, cardiolipin synthase catalyzes the synthesis of cardiolipin by transferring a phosphatidyl group from a second CDP-diacylglycerol to PG. It requires a divalent metal cation cofactor.

Proteins
Glycerol-3-phosphate dehydrogenase [NAD(+)], cytoplasmic (Gpd1, P13707); Glycerol-3-phosphate dehydrogenase [NAD(+)], cytoplasmic (Gpd1, Q5DTS5); 1-Acyl-sn-glycerol-3-phosphate acyltransferase epsilon (Agpat5, Q9D1E8); 1-acyl-sn-glycerol-3-phosphate acyltransferase epsilon (Agpat5, Q8CGN6); Phosphatidate cytidylyltransferase 2 (Cds2, Q99L43); Phosphatidate cytidylyltransferase 2 (Cds2, Q6NSU1); CDP-diacylglycerol--glycerol-3-phosphate 3-phosphatidyltransferase, mitochondrial (Pgs1, Q8BHF7); CDP-diacylglycerol--glycerol-3-phosphate 3-phosphatidyltransferase, mitochondrial (Pgs1, Q8R4R7); Phosphatidylglycerophosphatase and protein-tyrosine phosphatase 1 (Ptpmt1, Q66GT5); Phosphatidylglycerophosphatase and protein-tyrosine phosphatase 1 (Ptpmt1, Q9D622); Glycerol-3-phosphate acyltransferase; Cardiolipin synthase

Genes in the diagram
Gpam, Crls1

Metabolites
CDP-DG(18:0/16:1(9Z)); Coenzyme A; Cytidine monophosphate; Cytidine triphosphate; Dihydroxyacetone phosphate; Glycerol 3-phosphate; Hydrogen Ion; LysoPA(22:5(4Z,7Z,10Z,13Z,16Z)/0:0); NAD; NADH; Osbondoyl-CoA; PA(22:5(4Z,7Z,10Z,13Z,16Z)/14:0); PG(16:0/16:0); Phosphate; Pyrophosphate; Tetradecanoyl-CoA ; Water

Reactions among these elements
1. Dihydroxyacetone phosphate + NADH => Glycerol 3-phosphate + NAD; catalysed by Glycerol-3-phosphate dehydrogenase [NAD(+)], cytoplasmic (Gpd1)
2. Osbondoyl-CoA + Glycerol 3-phosphate => Coenzyme A + LysoPA(22:5(4Z,7Z,10Z,13Z,16Z)/0:0); catalysed by Glycerol-3-phosphate acyltransferase (Gpam)

References
PMID 3027100, PMID 3755721, PMID 3015943, PMID 1721057, PMID 16682971, PMID 16141072